One subsystem of model_alt (HerbertYao/algal-pcFBA), a genome-scale metabolic model of Chlamydomonas reinhardtii: 7 reactions and 9 genes.

1. agmatine deiminase, nucleus, EC 3.5.3.12
   Agmatine [nucleus] + H+ [nucleus] + H2O [nucleus] + 4.2735 enzyme_AGDIn [cytosol] => N-carbamoylputrescine [nucleus] + Ammonium [nucleus] + 4.2735 enzyme_AGDIn_rev [cytosol]
   Genes: Cre01.g009350.t1.2 [Cre01.g009350] or Cre01.g053300.t1.1 [Cre01.g053300]

2. arginine decarboxylase, mitochondrial
   L-Arginine [mitochondria] + H+ [mitochondria] + 4.2735 enzyme_ARDC [cytosol] => Agmatine [mitochondria] + CO2 [mitochondria] + 4.2735 enzyme_ARDC_rev [cytosol]
   Genes: Cre02.g105150.t1.1 [Cre02.g105150]

3. agmatine deiminase, mitochondria, EC 3.5.3.12
   Agmatine [mitochondria] + H+ [mitochondria] + H2O [mitochondria] + 4.2735 enzyme_AGDI [cytosol] => N-carbamoylputrescine [mitochondria] + Ammonium [mitochondria] + 4.2735 enzyme_AGDI_rev [cytosol]
   Genes: Cre01.g009350.t1.2 [Cre01.g009350] or Cre01.g053300.t1.1 [Cre01.g053300]

4. N-carbamoylputrescine amidase, EC 3.5.1.53
   N-carbamoylputrescine [mitochondria] + H+ [mitochondria] + H2O [mitochondria] + 4.2735 enzyme_CMPA [cytosol] => CO2 [mitochondria] + Ammonium [mitochondria] + Putrescine [mitochondria] + 4.2735 enzyme_CMPA_rev [cytosol]
   Genes: Cre12.g535750.t1.1 [Cre12.g535750] or Cre01.g035300.t1.2 [Cre01.g035300]

5. putrescine:oxygen oxidoreductase, EC 1.4.3.10, 1.4.3.22, 1.4.3.6
   H2O [mitochondria] + O2 [mitochondria] + Putrescine [mitochondria] + 4.2735 enzyme_PTOR [cytosol] <=> 4-Aminobutanal [mitochondria] + Hydrogen peroxide [mitochondria] + Ammonium [mitochondria] + 4.2735 enzyme_PTOR_rev [cytosol]
   Genes: Cre13.g572750.t1.1 [Cre13.g572750]

6. 4-Aminobutyraldehyde:NAD+ oxidoreductase, EC 1.2.1, 1.2.1.3
   4-Aminobutanal [mitochondria] + H2O [mitochondria] + NADP+ [mitochondria] + 4.2735 enzyme_ABOR [cytosol] => 4-Aminobutanoate [mitochondria] + 2 H+ [mitochondria] + NADPH [mitochondria] + 4.2735 enzyme_ABOR_rev [cytosol]
   Genes: Cre12.g500150.t1.1 [Cre12.g500150]

7. ornithine decarboxylase
   H+ + L-Ornithine + 4.2735 enzyme_ORDC => CO2 + Putrescine + 4.2735 enzyme_ORDC_rev  (cytosol)
   Genes: Cre16.g683371.t1.1 [Cre16.g683371] or Cre03.g159500.t1.2 [Cre03.g159500]

Genes: Cre13.g572750.t1.1, Cre12.g500150.t1.1, Cre01.g009350.t1.2, Cre01.g053300.t1.1, Cre02.g105150.t1.1, Cre12.g535750.t1.1, Cre01.g035300.t1.2, Cre16.g683371.t1.1, Cre03.g159500.t1.2

Subsystem: Polyamine metabolism